One subsystem of Listeria_monocytogenes_SLCC_7179 (opencobra/cobratoolbox), a genome-scale metabolic model of Listeria monocytogenes: 8 reactions and 8 genes.

1. 5aizc decarboxylase
   H+ + 5-amino-1-(5-phospho-D-ribosyl)imidazole-4-carboxylate -> CO2 + 5-amino-1-(5-phospho-D-ribosyl)imidazole  (cytosol)
   Genes: 879090.7.peg.1749 or 879090.7.peg.1750

2. 5'-nucleotidase (IMP), EC 3.1.3.5, 3.1.3.99
   H2O + IMP -> phosphate + Inosine  (cytosol)
   Genes: 879090.7.peg.301 or 879090.7.peg.131

3. purine-nucleoside phosphorylase (Inosine), EC 2.4.2.1, 2.4.2.15
   phosphate + Inosine <-> Hypoxanthine + alpha-D-Ribose 1-phosphate  (cytosol)
   Genes: 879090.7.peg.1832 or 879090.7.peg.1930

4. purine-nucleoside phosphorylase (Deoxyinosine), EC 2.4.2.1, 2.4.2.4
   phosphate + Deoxyinosine <-> Hypoxanthine + 2-Deoxy-D-ribose 1-phosphate  (cytosol)
   Genes: 879090.7.peg.1832 or 879090.7.peg.1930

5. purine-nucleoside phosphorylase (Deoxyadenosine), EC 2.4.2.1
   phosphate + 2-deoxyadenosine <-> Adenine + 2-Deoxy-D-ribose 1-phosphate  (cytosol)
   Genes: 879090.7.peg.1832 or 879090.7.peg.1930

6. purine-nucleoside phosphorylase (Deoxyguanosine), EC 2.4.2.1, 2.4.2.4
   phosphate + Deoxyguanosine <-> 2-Deoxy-D-ribose 1-phosphate + Guanine  (cytosol)
   Genes: 879090.7.peg.1832 or 879090.7.peg.1930

7. purine-nucleoside phosphorylase (Guanosine), EC 2.4.2.1, 2.4.2.15
   phosphate + Guanosine <-> Guanine + alpha-D-Ribose 1-phosphate  (cytosol)
   Genes: 879090.7.peg.1832 or 879090.7.peg.1930

8. xanthine phosphoribosyltransferase, EC 2.4.2.22, 2.4.2.8
   5-Phospho-alpha-D-ribose 1-diphosphate + Xanthine -> Diphosphate + Xanthosine 5'-phosphate  (cytosol)
   Genes: 879090.7.peg.217 or 879090.7.peg.1860

Subsystem: Purine catabolism